Generated by homology with MetaCyc database (JunGeng/Microbiota-D3), a genome-scale metabolic model of Lactobacillus johnsonii ATCC 33200: subsystems with one or two reactions (part 2 of 3)

1. pyruvate decarboxylase;acetoin synthesis
   acetaldehyde + H+ + pyruvate → ACTN + CO2  (system)
   Genes: WP_004896347.1
   Evidence: PMID 8424670
Subsystem: pyruvate fermentation to acetoin III

1. formyl-CoA transferase, EC 2.8.3.16
   formyl-CoA + oxalate ⇌ formate + oxalyl-CoA  (system)
   Genes: WP_004895955.1
2. oxalyl-CoA decarboxylase, EC 4.1.1.8
   oxalyl-CoA + H+ → CO2 + formyl-CoA  (system)
   Genes: WP_004895954.1
Subsystem: oxalate degradation II

1. dihydrofolate synthetase;folylpolyglutamate synthase, EC 6.3.2.12
   7,8-dihydropteroate + ATP + L-glutamate → ADP + 7,8-dihydrofolate monoglutamate + H+ + phosphate  (system)
   Genes: WP_004894214.1
Subsystem: tetrahydrofolate biosynthesis

1. diacylglycerol kinase, EC 2.7.1.107
   ATP + 1,2-Diacyl-sn-glycerol → ADP + 1-acyl-2-hexadecenoyl-sn-glycero-3-phosphate + H+  (system)
   Genes: WP_004893493.1
Subsystem: phosphatidate metabolism, as a signaling molecule

1. N6-L-threonylcarbamoyladenine synthase, EC 2.3.1.234
   (L-threonylcarbamoyl)adenylate + 16S -rRNA adenine → AMP + N6-L-threonylcarbamoyladenine37-tRNAs  (system)
   Genes: WP_004895725.1
Subsystem: N6-L-threonylcarbamoyladenosine37-modified tRNA biosynthesis

1. cytidine kinase, EC 2.7.1.213
   ATP + cytidine → ADP + CMP + H+  (system)
   Genes: WP_034525152.1
Subsystem: nucleoside and nucleotide degradation (archaea)

1. cytidine kinase, EC 2.7.1.213
   ATP + cytidine → ADP + CMP + H+  (system)
   Genes: WP_034525152.1
2. uridine kinase, EC 2.7.1.48
   ATP + uridine → ADP + H+ + UMP  (system)
   Genes: WP_034525152.1
Subsystem: pyrimidine ribonucleosides salvage I

1. CTP synthetase;CTP synthase, EC 6.3.4.2
   ATP + L-glutamine + UTP + H2O → ADP + CTP + L-glutamate + 2 H+ + phosphate  (system)
   Genes: WP_034525274.1
2. UMP kinase, EC 2.7.4.22, 2.7.4.14
   ATP + UMP → ADP + UDP  (system)
   Genes: pyrH
Subsystem: UTP and CTP de novo biosynthesis

1. CTP synthetase;CTP synthase, EC 6.3.4.2
   ATP + L-glutamine + UTP + H2O → ADP + CTP + L-glutamate + 2 H+ + phosphate  (system)
   Genes: WP_034525274.1
Subsystem: UTP and CTP dephosphorylation I

1. CTP synthetase;CTP synthase, EC 6.3.4.2
   ATP + L-glutamine + UTP + H2O → ADP + CTP + L-glutamate + 2 H+ + phosphate  (system)
   Genes: WP_034525274.1
Subsystem: UTP and CTP dephosphorylation II

1. glycocholate hydrolase, EC 3.5.1.24
   glycocholate + H2O → cholate + glycine  (system)
   Genes: WP_004895158.1 or WP_004896245.1
2. glycodeoxychenocholate hydrolase, EC 3.5.1.24
   glycochenodeoxycholate + H2O → chenodeoxycholate + glycine  (system)
   Genes: WP_004896245.1
Subsystem: bile acids degradation

1. glycocholate hydrolase, EC 3.5.1.24
   glycocholate + H2O → cholate + glycine  (system)
   Genes: WP_004895158.1 or WP_004896245.1
Subsystem: glycocholate metabolism (bacteria)

1. cardiolipin synthase
   2 L-1-PHOSPHATIDYL-GLYCEROL → CARDIOLIPIN + glycerol  (system)
   Genes: WP_004896161.1 or WP_034525130.1
2. CDP-diacylglycerol glycerol-3-phosphate 3-phosphatidyltransferase;phosphatidylglycerophosphate synthase;CDP-diacylglycerol--glycerol-3-phosphate 3-phosphatidyltransferase;phosphatidylglycerolphosphate synthase, EC 2.7.8.5
   CDP-DAG + sn-glycerol 3-phosphate → CMP + 1-(3-sn-phosphatidyl)-sn-glycerol 3-phosphate + H+  (system)
   Genes: WP_004893865.1
Subsystem: cardiolipin biosynthesis I

1. lactose beta-galactosidase;lactose galactohydrolase;lactase, EC 3.2.1.108
   LACT + H2O → beta-D-galactopyranose + D-Glucose  (system)
   Genes: WP_004893903.1
Subsystem: lactose degradation III

1. beta-phosphoglucomutase, EC 5.4.2.6
   beta-D-glucopyranose 1-phosphate ⇌ beta-D-glucose 6-phosphate  (system)
   Genes: WP_004895982.1
Subsystem: kojibiose degradation

1. maltose phosphorylase, EC 2.4.1.8
   Maltose + phosphate ⇌ beta-D-glucopyranose 1-phosphate + D-Glucose  (system)
   Genes: WP_004898725.1
2. beta-phosphoglucomutase, EC 5.4.2.6
   beta-D-glucopyranose 1-phosphate ⇌ beta-D-glucose 6-phosphate  (system)
   Genes: WP_004895982.1
Subsystem: maltose degradation

1. beta-phosphoglucomutase, EC 5.4.2.6
   beta-D-glucopyranose 1-phosphate ⇌ beta-D-glucose 6-phosphate  (system)
   Genes: WP_004895982.1
Subsystem: trehalose degradation III

1. aspartate kinase;aspartokinase, EC 2.7.2.4
   ATP + L-aspartate → ADP + L-aspartyl-4-phosphate  (system)
   Genes: WP_004894666.1
2. aspartate semialdehyde dehydrogenase;aspartate-beta-semialdehyde dehydrogenase;aspartate-semialdehyde dehydrogenase, EC 1.2.1.11
   L-aspartate 4-semialdehyde + NADP+ + phosphate ⇌ L-aspartyl-4-phosphate + NADPH + H+  (system)
   Genes: WP_004894679.1
Subsystem: 3-dehydroquinate biosynthesis II (archaea)

1. aspartate kinase;aspartokinase, EC 2.7.2.4
   ATP + L-aspartate → ADP + L-aspartyl-4-phosphate  (system)
   Genes: WP_004894666.1
2. aspartate semialdehyde dehydrogenase;aspartate-beta-semialdehyde dehydrogenase;aspartate-semialdehyde dehydrogenase, EC 1.2.1.11
   L-aspartate 4-semialdehyde + NADP+ + phosphate ⇌ L-aspartyl-4-phosphate + NADPH + H+  (system)
   Genes: WP_004894679.1
Subsystem: L-homoserine biosynthesis

1. aspartate kinase;aspartokinase, EC 2.7.2.4
   ATP + L-aspartate → ADP + L-aspartyl-4-phosphate  (system)
   Genes: WP_004894666.1
2. aspartate semialdehyde dehydrogenase;aspartate-beta-semialdehyde dehydrogenase;aspartate-semialdehyde dehydrogenase, EC 1.2.1.11
   L-aspartate 4-semialdehyde + NADP+ + phosphate ⇌ L-aspartyl-4-phosphate + NADPH + H+  (system)
   Genes: WP_004894679.1
Subsystem: L-methionine biosynthesis IV (archaea)

1. aspartate kinase;aspartokinase, EC 2.7.2.4
   ATP + L-aspartate → ADP + L-aspartyl-4-phosphate  (system)
   Genes: WP_004894666.1
2. aspartate semialdehyde dehydrogenase;aspartate-beta-semialdehyde dehydrogenase;aspartate-semialdehyde dehydrogenase, EC 1.2.1.11
   L-aspartate 4-semialdehyde + NADP+ + phosphate ⇌ L-aspartyl-4-phosphate + NADPH + H+  (system)
   Genes: WP_004894679.1
Subsystem: ectoine biosynthesis

1. aspartate kinase;aspartokinase, EC 2.7.2.4
   ATP + L-aspartate → ADP + L-aspartyl-4-phosphate  (system)
   Genes: WP_004894666.1
2. aspartate semialdehyde dehydrogenase;aspartate-beta-semialdehyde dehydrogenase;aspartate-semialdehyde dehydrogenase, EC 1.2.1.11
   L-aspartate 4-semialdehyde + NADP+ + phosphate ⇌ L-aspartyl-4-phosphate + NADPH + H+  (system)
   Genes: WP_004894679.1
Subsystem: grixazone biosynthesis

1. aspartate kinase;aspartokinase, EC 2.7.2.4
   ATP + L-aspartate → ADP + L-aspartyl-4-phosphate  (system)
   Genes: WP_004894666.1
2. aspartate semialdehyde dehydrogenase;aspartate-beta-semialdehyde dehydrogenase;aspartate-semialdehyde dehydrogenase, EC 1.2.1.11
   L-aspartate 4-semialdehyde + NADP+ + phosphate ⇌ L-aspartyl-4-phosphate + NADPH + H+  (system)
   Genes: WP_004894679.1
Subsystem: norspermidine biosynthesis

1. aspartate kinase;aspartokinase, EC 2.7.2.4
   ATP + L-aspartate → ADP + L-aspartyl-4-phosphate  (system)
   Genes: WP_004894666.1
2. aspartate semialdehyde dehydrogenase;aspartate-beta-semialdehyde dehydrogenase;aspartate-semialdehyde dehydrogenase, EC 1.2.1.11
   L-aspartate 4-semialdehyde + NADP+ + phosphate ⇌ L-aspartyl-4-phosphate + NADPH + H+  (system)
   Genes: WP_004894679.1
Subsystem: spermidine biosynthesis II

1. L-aspartate:ammonia ligase (AMP-forming);asparagine synthetase, EC 6.3.1.1
   ammonium + ATP + L-aspartate → AMP + L-asparagine + diphosphate + H+  (system)
   Genes: WP_004896481.1
Subsystem: L-asparagine biosynthesis II

1. alpha-galactosidase;melibiose alpha-galactosidase, EC 3.2.1.22
   melibiose + H2O → Galactose + D-Glucose  (system)
   Genes: WP_004895942.1
   Evidence: PMID 5418105, 976079
Subsystem: melibiose degradation

1. alcohol dehydrogenase;ethanol dehydrogenase;NAD-dependent alcohol dehydrogenase;ethanol:NAD+ oxidoreductase, EC 1.1.1.1
   ethanol + NAD+ ⇌ acetaldehyde + NADH + H+  (system)
   Genes: WP_004893369.1
Subsystem: acetaldehyde biosynthesis I

1. alcohol dehydrogenase;ethanol dehydrogenase;NAD-dependent alcohol dehydrogenase;ethanol:NAD+ oxidoreductase, EC 1.1.1.1
   ethanol + NAD+ ⇌ acetaldehyde + NADH + H+  (system)
   Genes: WP_004893369.1
Subsystem: chitin degradation to ethanol

1. alcohol dehydrogenase;ethanol dehydrogenase;NAD-dependent alcohol dehydrogenase;ethanol:NAD+ oxidoreductase, EC 1.1.1.1
   ethanol + NAD+ ⇌ acetaldehyde + NADH + H+  (system)
   Genes: WP_004893369.1
2. acetaldehyde dehydrogenase (acylating);acetaldehyde dehydrogenase (acetylating);acylating aldehyde dehydrogenase, EC 1.2.1.10
   acetaldehyde + coenzyme A + NAD+ ⇌ acetyl-CoA + NADH + H+  (system)
   Genes: WP_004893369.1
Subsystem: ethanol degradation I

1. alcohol dehydrogenase;ethanol dehydrogenase;NAD-dependent alcohol dehydrogenase;ethanol:NAD+ oxidoreductase, EC 1.1.1.1
   ethanol + NAD+ ⇌ acetaldehyde + NADH + H+  (system)
   Genes: WP_004893369.1
Subsystem: ethanol degradation II

1. alcohol dehydrogenase;ethanol dehydrogenase;NAD-dependent alcohol dehydrogenase;ethanol:NAD+ oxidoreductase, EC 1.1.1.1
   ethanol + NAD+ ⇌ acetaldehyde + NADH + H+  (system)
   Genes: WP_004893369.1
2. acetaldehyde dehydrogenase (acylating);acetaldehyde dehydrogenase (acetylating);acylating aldehyde dehydrogenase, EC 1.2.1.10
   acetaldehyde + coenzyme A + NAD+ ⇌ acetyl-CoA + NADH + H+  (system)
   Genes: WP_004893369.1
Subsystem: pyruvate fermentation to ethanol I

1. alcohol dehydrogenase;ethanol dehydrogenase;NAD-dependent alcohol dehydrogenase;ethanol:NAD+ oxidoreductase, EC 1.1.1.1
   ethanol + NAD+ ⇌ acetaldehyde + NADH + H+  (system)
   Genes: WP_004893369.1
Subsystem: pyruvate fermentation to ethanol II

1. alcohol dehydrogenase;ethanol dehydrogenase;NAD-dependent alcohol dehydrogenase;ethanol:NAD+ oxidoreductase, EC 1.1.1.1
   ethanol + NAD+ ⇌ acetaldehyde + NADH + H+  (system)
   Genes: WP_004893369.1
2. acetaldehyde dehydrogenase (acylating);acetaldehyde dehydrogenase (acetylating);acylating aldehyde dehydrogenase, EC 1.2.1.10
   acetaldehyde + coenzyme A + NAD+ ⇌ acetyl-CoA + NADH + H+  (system)
   Genes: WP_004893369.1
Subsystem: pyruvate fermentation to ethanol III

1. alanine racemase, EC 5.1.1.1
   L-alanine ⇌ D-alanine  (system)
   Genes: WP_004895928.1
Subsystem: L-alanine biosynthesis I

1. alanine racemase, EC 5.1.1.1
   L-alanine ⇌ D-alanine  (system)
   Genes: WP_004895928.1
Subsystem: L-alanine degradation I

1. alanine racemase, EC 5.1.1.1
   L-alanine ⇌ D-alanine  (system)
   Genes: WP_004895928.1
2. pyruvate kinase, EC 2.7.1.40
   ADP + phosphoenolpyruvate + H+ → ATP + pyruvate  (system)
   Genes: WP_004894478.1
Subsystem: anaerobic energy metabolism (invertebrates, cytosol)

1. adenylosuccinate lyase;SAICAR lyase;5'-phosphoribosyl-4-(N-succinocarboxamide)-5-aminoimidazole lyase, EC 4.3.2.2
   5'-phosphoribosyl-4-(N-succinocarboxamide)-5-aminoimidazole ⇌ 5-amino-1-(5-phospho-D-ribosyl)imidazole-4-carboxamide + fumarate  (system)
   Genes: WP_004895717.1
Subsystem: inosine-5'-phosphate biosynthesis I

1. adenylosuccinate lyase;SAICAR lyase;5'-phosphoribosyl-4-(N-succinocarboxamide)-5-aminoimidazole lyase, EC 4.3.2.2
   5'-phosphoribosyl-4-(N-succinocarboxamide)-5-aminoimidazole ⇌ 5-amino-1-(5-phospho-D-ribosyl)imidazole-4-carboxamide + fumarate  (system)
   Genes: WP_004895717.1
Subsystem: inosine-5'-phosphate biosynthesis II

1. adenylosuccinate lyase;SAICAR lyase;5'-phosphoribosyl-4-(N-succinocarboxamide)-5-aminoimidazole lyase, EC 4.3.2.2
   5'-phosphoribosyl-4-(N-succinocarboxamide)-5-aminoimidazole ⇌ 5-amino-1-(5-phospho-D-ribosyl)imidazole-4-carboxamide + fumarate  (system)
   Genes: WP_004895717.1
Subsystem: inosine-5'-phosphate biosynthesis III

1. adenine phosphoribosyltransferase, EC 2.4.2.7
   adenine + 5-phospho-alpha-D-ribose 1-diphosphate → AMP + diphosphate  (system)
   Genes: WP_004895242.1
Subsystem: (aminomethyl)phosphonate degradation

1. adenine phosphoribosyltransferase, EC 2.4.2.7
   adenine + 5-phospho-alpha-D-ribose 1-diphosphate → AMP + diphosphate  (system)
   Genes: WP_004895242.1
Subsystem: adenine and adenosine salvage I

1. adenosine nucleosidase, EC 3.2.2.7
   adenosine + H2O → adenine + D-Ribose  (system)
   Genes: WP_004895426.1
2. adenine phosphoribosyltransferase, EC 2.4.2.7
   adenine + 5-phospho-alpha-D-ribose 1-diphosphate → AMP + diphosphate  (system)
   Genes: WP_004895242.1
Subsystem: adenine and adenosine salvage II

1. adenine phosphoribosyltransferase, EC 2.4.2.7
   adenine + 5-phospho-alpha-D-ribose 1-diphosphate → AMP + diphosphate  (system)
   Genes: WP_004895242.1
Subsystem: glyphosate degradation III

1. S-adenosylhomocysteine nucleosidase, EC 3.2.2.9
   S-adenosyl-L-homocysteine + H2O → adenine + S-ribosyl-L-homocysteine  (system)
   Genes: WP_004894273.1
2. S-ribosylhomocysteine lyase, EC 4.4.1.21
   S-ribosyl-L-homocysteine → autoinducer 2 + L-homocysteine  (system)
   Genes: WP_034525406.1
Subsystem: L-cysteine biosynthesis VI (from L-methionine)

1. S-adenosylhomocysteine nucleosidase, EC 3.2.2.9
   S-adenosyl-L-homocysteine + H2O → adenine + S-ribosyl-L-homocysteine  (system)
   Genes: WP_004894273.1
2. S-ribosylhomocysteine lyase, EC 4.4.1.21
   S-ribosyl-L-homocysteine → autoinducer 2 + L-homocysteine  (system)
   Genes: WP_034525406.1
Subsystem: S-adenosyl-L-methionine cycle I

1. S-adenosylhomocysteine nucleosidase, EC 3.2.2.9
   S-adenosyl-L-homocysteine + H2O → adenine + S-ribosyl-L-homocysteine  (system)
   Genes: WP_004894273.1
2. S-ribosylhomocysteine lyase, EC 4.4.1.21
   S-ribosyl-L-homocysteine → autoinducer 2 + L-homocysteine  (system)
   Genes: WP_034525406.1
Subsystem: autoinducer AI-2 biosynthesis I

1. S-adenosylhomocysteine nucleosidase, EC 3.2.2.9
   S-adenosyl-L-homocysteine + H2O → adenine + S-ribosyl-L-homocysteine  (system)
   Genes: WP_004894273.1
2. S-ribosylhomocysteine lyase, EC 4.4.1.21
   S-ribosyl-L-homocysteine → autoinducer 2 + L-homocysteine  (system)
   Genes: WP_034525406.1
Subsystem: autoinducer AI-2 biosynthesis II (Vibrio)

1. adenosine deaminase, EC 3.5.4.4
   adenosine + H+ + H2O → ammonium + inosine  (system)
   Genes: WP_004896358.1
Subsystem: adenine and adenosine salvage V

1. adenosine deaminase, EC 3.5.4.4
   adenosine + H+ + H2O → ammonium + inosine  (system)
   Genes: WP_004896358.1
Subsystem: adenosine nucleotides degradation II

1. adenosine deaminase, EC 3.5.4.4
   adenosine + H+ + H2O → ammonium + inosine  (system)
   Genes: WP_004896358.1
Subsystem: purine ribonucleosides degradation

1. deoxyadenosine deaminase, EC 3.5.4.4
   2'-deoxyadenosine + H+ + H2O → ammonium + 2'-deoxyinosine  (system)
   Genes: WP_004896358.1
Subsystem: purine deoxyribonucleosides degradation I

1. deoxyadenosine deaminase, EC 3.5.4.4
   2'-deoxyadenosine + H+ + H2O → ammonium + 2'-deoxyinosine  (system)
   Genes: WP_004896358.1
Subsystem: purine deoxyribonucleosides degradation II

1. S-adenosylmethionine:2-demethylmenaquinol-7 methyltransferase, EC 2.1.1.163
   demethylmenaquinol-7 + S-Adenosyl-L-methionine → S-adenosyl-L-homocysteine + menaquinol-7 + H+  (system)
   Genes: WP_034525361.1
Subsystem: menaquinol-7 biosynthesis

1. acetyl-CoA C-acetyltransferase;acetoacetyl-CoA thiolase;acetyl-CoA acetyltransferase;acetoacetyl-CoA beta-ketothiolase, EC 2.3.1.9
   2 acetyl-CoA ⇌ acetoacetyl-CoA + coenzyme A  (system)
   Genes: WP_004893782.1 or WP_080545338.1
Subsystem: (R)- and (S)-3-hydroxybutanoate biosynthesis (engineered)

1. acetyl-CoA C-acetyltransferase;acetoacetyl-CoA thiolase;acetyl-CoA acetyltransferase;acetoacetyl-CoA beta-ketothiolase, EC 2.3.1.9
   2 acetyl-CoA ⇌ acetoacetyl-CoA + coenzyme A  (system)
   Genes: WP_004893782.1 or WP_080545338.1
Subsystem: 2-methylpropene degradation

1. acetyl-CoA C-acetyltransferase;acetoacetyl-CoA thiolase;acetyl-CoA acetyltransferase;acetoacetyl-CoA beta-ketothiolase, EC 2.3.1.9
   2 acetyl-CoA ⇌ acetoacetyl-CoA + coenzyme A  (system)
   Genes: WP_004893782.1 or WP_080545338.1
Subsystem: 3-hydroxypropanoate/4-hydroxybutanate cycle

1. acetyl-CoA C-acetyltransferase;acetoacetyl-CoA thiolase;acetyl-CoA acetyltransferase;acetoacetyl-CoA beta-ketothiolase, EC 2.3.1.9
   2 acetyl-CoA ⇌ acetoacetyl-CoA + coenzyme A  (system)
   Genes: WP_004893782.1 or WP_080545338.1
Subsystem: L-glutamate degradation V (via hydroxyglutarate)

1. acetyl-CoA C-acetyltransferase;acetoacetyl-CoA thiolase;acetyl-CoA acetyltransferase;acetoacetyl-CoA beta-ketothiolase, EC 2.3.1.9
   2 acetyl-CoA ⇌ acetoacetyl-CoA + coenzyme A  (system)
   Genes: WP_004893782.1 or WP_080545338.1
Subsystem: acetoacetate degradation (to acetyl CoA)

1. acetyl-CoA C-acetyltransferase;acetoacetyl-CoA thiolase;acetyl-CoA acetyltransferase;acetoacetyl-CoA beta-ketothiolase, EC 2.3.1.9
   2 acetyl-CoA ⇌ acetoacetyl-CoA + coenzyme A  (system)
   Genes: WP_004893782.1 or WP_080545338.1
Subsystem: acetyl-CoA fermentation to butanoate II

1. acetyl-CoA C-acetyltransferase;acetoacetyl-CoA thiolase;acetyl-CoA acetyltransferase;acetoacetyl-CoA beta-ketothiolase, EC 2.3.1.9
   2 acetyl-CoA ⇌ acetoacetyl-CoA + coenzyme A  (system)
   Genes: WP_004893782.1 or WP_080545338.1
Subsystem: crotonate fermentation (to acetate and cyclohexane carboxylate)

1. acetyl-CoA C-acetyltransferase;acetoacetyl-CoA thiolase;acetyl-CoA acetyltransferase;acetoacetyl-CoA beta-ketothiolase, EC 2.3.1.9
   2 acetyl-CoA ⇌ acetoacetyl-CoA + coenzyme A  (system)
   Genes: WP_004893782.1 or WP_080545338.1
Subsystem: ethylmalonyl-CoA pathway

1. acetyl-CoA C-acetyltransferase;acetoacetyl-CoA thiolase;acetyl-CoA acetyltransferase;acetoacetyl-CoA beta-ketothiolase, EC 2.3.1.9
   2 acetyl-CoA ⇌ acetoacetyl-CoA + coenzyme A  (system)
   Genes: WP_004893782.1 or WP_080545338.1
Subsystem: glutaryl-CoA degradation

1. acetyl-CoA C-acetyltransferase;acetoacetyl-CoA thiolase;acetyl-CoA acetyltransferase;acetoacetyl-CoA beta-ketothiolase, EC 2.3.1.9
   2 acetyl-CoA ⇌ acetoacetyl-CoA + coenzyme A  (system)
   Genes: WP_004893782.1 or WP_080545338.1
Subsystem: isopropanol biosynthesis (engineered)

1. acetyl-CoA C-acetyltransferase;acetoacetyl-CoA thiolase;acetyl-CoA acetyltransferase;acetoacetyl-CoA beta-ketothiolase, EC 2.3.1.9
   2 acetyl-CoA ⇌ acetoacetyl-CoA + coenzyme A  (system)
   Genes: WP_004893782.1 or WP_080545338.1
Subsystem: ketolysis

1. acetyl-CoA C-acetyltransferase;acetoacetyl-CoA thiolase;acetyl-CoA acetyltransferase;acetoacetyl-CoA beta-ketothiolase, EC 2.3.1.9
   2 acetyl-CoA ⇌ acetoacetyl-CoA + coenzyme A  (system)
   Genes: WP_004893782.1 or WP_080545338.1
Subsystem: methyl tert-butyl ether degradation

1. acetyl-CoA C-acetyltransferase;acetoacetyl-CoA thiolase;acetyl-CoA acetyltransferase;acetoacetyl-CoA beta-ketothiolase, EC 2.3.1.9
   2 acetyl-CoA ⇌ acetoacetyl-CoA + coenzyme A  (system)
   Genes: WP_004893782.1 or WP_080545338.1
Subsystem: polyhydroxybutanoate biosynthesis

1. acetyl-CoA C-acetyltransferase;acetoacetyl-CoA thiolase;acetyl-CoA acetyltransferase;acetoacetyl-CoA beta-ketothiolase, EC 2.3.1.9
   2 acetyl-CoA ⇌ acetoacetyl-CoA + coenzyme A  (system)
   Genes: WP_004893782.1 or WP_080545338.1
Subsystem: pyruvate fermentation to acetone

1. acetyl-CoA C-acetyltransferase;acetoacetyl-CoA thiolase;acetyl-CoA acetyltransferase;acetoacetyl-CoA beta-ketothiolase, EC 2.3.1.9
   2 acetyl-CoA ⇌ acetoacetyl-CoA + coenzyme A  (system)
   Genes: WP_004893782.1 or WP_080545338.1
Subsystem: pyruvate fermentation to butanoate

1. acetyl-CoA C-acetyltransferase;acetoacetyl-CoA thiolase;acetyl-CoA acetyltransferase;acetoacetyl-CoA beta-ketothiolase, EC 2.3.1.9
   2 acetyl-CoA ⇌ acetoacetyl-CoA + coenzyme A  (system)
   Genes: WP_004893782.1 or WP_080545338.1
Subsystem: pyruvate fermentation to butanol I

1. acetyl-CoA C-acetyltransferase;acetoacetyl-CoA thiolase;acetyl-CoA acetyltransferase;acetoacetyl-CoA beta-ketothiolase, EC 2.3.1.9
   2 acetyl-CoA ⇌ acetoacetyl-CoA + coenzyme A  (system)
   Genes: WP_004893782.1 or WP_080545338.1
Subsystem: pyruvate fermentation to butanol II (engineered)

1. acetyl-CoA C-acetyltransferase;acetoacetyl-CoA thiolase;acetyl-CoA acetyltransferase;acetoacetyl-CoA beta-ketothiolase, EC 2.3.1.9
   2 acetyl-CoA ⇌ acetoacetyl-CoA + coenzyme A  (system)
   Genes: WP_004893782.1 or WP_080545338.1
Subsystem: pyruvate fermentation to hexanol (engineered)

1. acetate kinase, EC 2.7.2.1
   acetate + ATP ⇌ acetyl phosphate + ADP  (system)
   Genes: WP_004894055.1 or WP_004895664.1
2. phosphate acetyltransferase;phosphotransacetylase, EC 2.3.1.8
   acetyl-CoA + phosphate ⇌ acetyl phosphate + coenzyme A  (system)
   Genes: WP_004893980.1
Subsystem: acetate and ATP formation from acetyl-CoA I

1. acetate kinase, EC 2.7.2.1
   acetate + ATP ⇌ acetyl phosphate + ADP  (system)
   Genes: WP_004894055.1 or WP_004895664.1
2. phosphate acetyltransferase;phosphotransacetylase, EC 2.3.1.8
   acetyl-CoA + phosphate ⇌ acetyl phosphate + coenzyme A  (system)
   Genes: WP_004893980.1
Subsystem: gallate degradation III (anaerobic)

1. acetate kinase, EC 2.7.2.1
   acetate + ATP ⇌ acetyl phosphate + ADP  (system)
   Genes: WP_004894055.1 or WP_004895664.1
Subsystem: glycine degradation (Stickland reaction)

1. acetate kinase, EC 2.7.2.1
   acetate + ATP ⇌ acetyl phosphate + ADP  (system)
   Genes: WP_004894055.1 or WP_004895664.1
2. phosphate acetyltransferase;phosphotransacetylase, EC 2.3.1.8
   acetyl-CoA + phosphate ⇌ acetyl phosphate + coenzyme A  (system)
   Genes: WP_004893980.1
Subsystem: methanogenesis from acetate

1. acetate kinase, EC 2.7.2.1
   acetate + ATP ⇌ acetyl phosphate + ADP  (system)
   Genes: WP_004894055.1 or WP_004895664.1
2. methenyl tetrahydrofolate cyclohydrolase;methenyltetrahydrofolate cyclohydrolase;5,10-methenyltetrahydrofolate 5-hydrolase (decyclizing);5,10-methenyl-tetrahydropteroyl-[gamma-Glu] 5-hydrolase (decyclizing), EC 3.5.4.9
   5-10-METHENYL-THF-GLU-N + H2O ⇌ FORMYL-THF-GLU-N + H+  (system)
   Genes: WP_004894932.1 or WP_004895365.1
Subsystem: purine nucleobases degradation I (anaerobic)

1. acetate kinase, EC 2.7.2.1
   acetate + ATP ⇌ acetyl phosphate + ADP  (system)
   Genes: WP_004894055.1 or WP_004895664.1
2. phosphate acetyltransferase;phosphotransacetylase, EC 2.3.1.8
   acetyl-CoA + phosphate ⇌ acetyl phosphate + coenzyme A  (system)
   Genes: WP_004893980.1
Subsystem: pyruvate fermentation to acetate II

1. acetate kinase, EC 2.7.2.1
   acetate + ATP ⇌ acetyl phosphate + ADP  (system)
   Genes: WP_004894055.1 or WP_004895664.1
2. phosphate acetyltransferase;phosphotransacetylase, EC 2.3.1.8
   acetyl-CoA + phosphate ⇌ acetyl phosphate + coenzyme A  (system)
   Genes: WP_004893980.1
Subsystem: pyruvate fermentation to acetate IV

1. acetaldehyde dehydrogenase (acylating);acetaldehyde dehydrogenase (acetylating);acylating aldehyde dehydrogenase, EC 1.2.1.10
   acetaldehyde + coenzyme A + NAD+ ⇌ acetyl-CoA + NADH + H+  (system)
   Genes: WP_004893369.1
Subsystem: 2'-deoxy-alpha-D-ribose 1-phosphate degradation

1. acetaldehyde dehydrogenase (acylating);acetaldehyde dehydrogenase (acetylating);acylating aldehyde dehydrogenase, EC 1.2.1.10
   acetaldehyde + coenzyme A + NAD+ ⇌ acetyl-CoA + NADH + H+  (system)
   Genes: WP_004893369.1
Subsystem: 2-aminoethylphosphonate degradation I

1. acetaldehyde dehydrogenase (acylating);acetaldehyde dehydrogenase (acetylating);acylating aldehyde dehydrogenase, EC 1.2.1.10
   acetaldehyde + coenzyme A + NAD+ ⇌ acetyl-CoA + NADH + H+  (system)
   Genes: WP_004893369.1
Subsystem: 2-hydroxypenta-2,4-dienoate degradation

1. acetaldehyde dehydrogenase (acylating);acetaldehyde dehydrogenase (acetylating);acylating aldehyde dehydrogenase, EC 1.2.1.10
   acetaldehyde + coenzyme A + NAD+ ⇌ acetyl-CoA + NADH + H+  (system)
   Genes: WP_004893369.1
Subsystem: L-threonine degradation IV

1. acetaldehyde dehydrogenase (acylating);acetaldehyde dehydrogenase (acetylating);acylating aldehyde dehydrogenase, EC 1.2.1.10
   acetaldehyde + coenzyme A + NAD+ ⇌ acetyl-CoA + NADH + H+  (system)
   Genes: WP_004893369.1
Subsystem: triethylamine degradation

1. 3-oxo-cis-Delta9-hexadecenoyl-[acp] reductase, EC 1.1.1.100
   3-oxo-cis-D9-hexadecenoyl-ACPs + NADPH + H+ → 3-hydroxy-cis-D9-hexaecenoyl-ACPs + NADP+  (system)
   Genes: WP_004893861.1
2. 3-oxo-cis-Delta7-tetradecenoyl-[acp] reductase, EC 1.1.1.100
   3-oxo-cis-D7-tetradecenoyl-ACPs + NADPH + H+ → 3-hydroxy-cis-D7-tetraecenoyl-ACPs + NADP+  (system)
   Genes: WP_004893861.1
Subsystem: palmitoleate biosynthesis I (from (5Z)-dodec-5-enoate)

1. dihydrolipoamide dehydrogenase;dihydrolipoyl dehydrogenase;lipoamide acyltransferase N6-(dihydrolipoyl)lysine:NAD+ oxidoreductase, EC 1.8.1.4
   BCAA-dehydrogenase-DH-lipoyl + NAD+ ⇌ BCAA-dehydrogenase-lipoyl + NADH + H+  (system)
   Genes: WP_004893403.1
   Evidence: PMID 13767908, 13471525, 16746974, 10966480
Subsystem: 2-oxoisovalerate decarboxylation to isobutanoyl-CoA

1. NADPH-dependent beta-ketoacyl reductase;(3R)-3-hydroxyacyl-[acyl-carrier protein]:NADP+ oxidoreductase;3-oxoacyl-[ACP] reductase, EC 2.3.1.86, 2.3.1.85, 1.1.1.100
   3-Oxoacyl-[acyl-carrier protein] + NADPH + H+ → NADP+ + (R)-3-Hydroxyacyl-[acyl-carrier protein]  (system)
   Genes: WP_004893861.1
Subsystem: fatty acid elongation -- saturated

1. serine racemase, EC 5.1.1.18
   L-serine → D-serine  (system)
   Genes: WP_004895928.1
Subsystem: D-serine metabolism

1. serine racemase, EC 5.1.1.18
   L-serine → D-serine  (system)
   Genes: WP_004895928.1
Subsystem: vancomycin resistance II

1. 2'-deoxyadenosine 5'-diphosphate:oxidized NrdH glutaredoxin-like protein oxidoreductase;ADP reductase, EC 1.17.4.1
   ADP + Reduced-NrdH-Proteins → dADP + Oxidized-NrdH-Proteins + H2O  (system)
   Genes: WP_004896559.1
Subsystem: adenosine deoxyribonucleotides de novo biosynthesis II

1. di-trans,poly-cis-decaprenyl diphosphate:isopentenyl-diphosphate undecaprenylcistransferase, EC 2.5.1.31
   8 isopentenyl diphosphate + (2E,6E)-farnesyl diphosphate → 8 diphosphate + di-trans,octa-cis-undecaprenyl diphosphate  (system)
   Genes: WP_004895266.1
Subsystem: di-trans,poly-cis-undecaprenyl phosphate biosynthesis

1. 3-oxo-cis-vaccenoyl-[acp] reductase, EC 1.1.1.100
   3-oxo-cis-vaccenoyl-ACPs + NADPH + H+ → NADP+ + (R)-3-hydroxy-cis-vacc-11-enoyl-[acp]  (system)
   Genes: WP_004893861.1
Subsystem: cis-vaccenate biosynthesis

1. UDP-N-acetylmuramoyl-L-alanyl-D-glutamyl-meso-2,6-diaminopimelyl-D-alanyl-D-alanine:di-trans,poly-cis-undecaprenyl phosphate phospho-N-acetylmuramoyl-pentapeptide-transferase, EC 2.7.8.13
   UDP-N-acetyl-alpha-D-muramoyl-L-alanyl-gamma-D-glutamyl-L-lysyl-D-alanyl-D-alanine + di-trans,octa-cis-undecaprenyl phosphate ⇌ undecaprenyl-diphospho-N-acetylmuramoyl-L-alanyl-gamma-D-glutamyl-L-lysyl- D-alanyl-D-alanine + UMP  (system)
   Genes: WP_011161841.1
Subsystem: peptidoglycan biosynthesis IV (Enterococcus faecium)

1. gamma-glutamyl-isopropylamide hydroxylase
   gamma-glutamyl-isopropylamide + NADH-P-OR-NOP + oxygen + H+ → N-(gamma-L-glutamyl)-L-alaninol + NAD(P)+ + H2O  (system)
   Genes: WP_004895649.1
Subsystem: isopropylamine degradation

1. NADHX epimerase, EC 5.1.99.6
   (R)-NADHX → (S)-NADHX  (system)
   Genes: WP_004895622.1
   Evidence: PMID 21994945
Subsystem: NADH repair

1. dihydrolipoamide dehydrogenase;lipoate acetyltransferase N6-(dihydrolipoyl)lysine:NAD+ oxidoreductase;dihydrolipoyl dehydrogenase, EC 1.8.1.4
   NAD+ + Pyruvate-dehydrogenase-dihydrolipoate → NADH + H+ + Pyruvate-dehydrogenase-lipoate  (system)
   Genes: WP_004893403.1
   Evidence: PMID 13767908, 13471525, 16746974, 10966480
Subsystem: pyruvate decarboxylation to acetyl CoA

1. pyroglutamyl-peptidase;pyroglutamyl-peptidase I, EC 3.4.19.3
   Protein-N-terminal-5-oxo-prolines + H2O → 5-oxo-L-proline + N-Terminal amino acid  (system)
   Genes: WP_004896448.1
Subsystem: 5-oxo-L-proline metabolism

1. L-asparaginase, EC 3.5.1.26
   N4-(beta-N-acetyl-D-glucosaminyl)-L-asparagine + H2O → L-aspartate + N-acetyl-beta-glucosaminylamine + H+  (system)
   Genes: WP_004893627.1
Subsystem: L-asparagine degradation III (mammalian)

1. FMN reductase (NADPH), EC 1.5.1.38
   FMN + NADPH + 2 H+ → FMNH2 + NADP+  (system)
   Genes: WP_004895946.1
Subsystem: bacterial bioluminescence

1. FMN reductase (NADPH), EC 1.5.1.38
   FMN + NADPH + 2 H+ → FMNH2 + NADP+  (system)
   Genes: WP_004895946.1
Subsystem: two-component alkanesulfonate monooxygenase

1. isoprimeverose alpha-xylosidase, EC 3.2.1.177
   isoprimeverose + H2O → D-Glucose + alpha-D-xylopyranose  (system)
   Genes: WP_004896127.1
   Evidence: PMID 11523897
Subsystem: xyloglucan degradation II (exoglucanase)

1. 2'-deoxyguanosine 5'-diphosphate:oxidized NrdH glutaredoxin-like protein oxidoreductase;GDP reductase, EC 1.17.4.1
   GDP + Reduced-NrdH-Proteins → dGDP + Oxidized-NrdH-Proteins + H2O  (system)
   Genes: WP_004896559.1
Subsystem: guanosine deoxyribonucleotides de novo biosynthesis II

1. acetoacetyl-[acp] reductase;acetoacyl-[acp] reductase;acetoacetyl-[acyl-carrier-protein]:NADPH+ oxidoreductase;acetoacetyl-[acyl-carrier protein] reductase;3-oxoacyl-[acyl-carrier-protein] reductase, EC 2.3.1.86, 2.3.1.85, 1.1.1.100
   Acetoacetyl-ACP + NADPH + H+ → Beta-3-hydroxybutyryl-ACPs + NADP+  (system)
   Genes: WP_004893861.1
Subsystem: octanoyl-[acyl-carrier protein] biosynthesis (mitochondria, yeast)

1. acetoacetyl-[acp] reductase;acetoacyl-[acp] reductase;acetoacetyl-[acyl-carrier-protein]:NADPH+ oxidoreductase;acetoacetyl-[acyl-carrier protein] reductase;3-oxoacyl-[acyl-carrier-protein] reductase, EC 2.3.1.86, 2.3.1.85, 1.1.1.100
   Acetoacetyl-ACP + NADPH + H+ → Beta-3-hydroxybutyryl-ACPs + NADP+  (system)
   Genes: WP_004893861.1
Subsystem: palmitate biosynthesis I (animals and fungi)

1. acetoacetyl-[acp] reductase;acetoacyl-[acp] reductase;acetoacetyl-[acyl-carrier-protein]:NADPH+ oxidoreductase;acetoacetyl-[acyl-carrier protein] reductase;3-oxoacyl-[acyl-carrier-protein] reductase, EC 2.3.1.86, 2.3.1.85, 1.1.1.100
   Acetoacetyl-ACP + NADPH + H+ → Beta-3-hydroxybutyryl-ACPs + NADP+  (system)
   Genes: WP_004893861.1
Subsystem: palmitate biosynthesis II (bacteria and plants)

1. 3-oxo-glutaryl-[acp] methyl ester reductase, EC 1.1.1.100
   3-Ketoglutaryl-ACP-methyl-ester + NADPH + H+ → 3-Hydroxyglutaryl-ACP-methyl-ester + NADP+  (system)
   Genes: WP_004893861.1
2. 3-oxo-pimeloyl-[acp] methyl ester reductase, EC 1.1.1.100
   3-Ketopimeloyl-ACP-methyl-esters + NADPH + H+ → 3-hydroxypimeloyl-ACP-methyl-esters + NADP+  (system)
   Genes: WP_004893861.1
Subsystem: 8-amino-7-oxononanoate biosynthesis I

1. 2-furaldehyde phosphate aminotransferase, EC 2.6.1.108
   (5-formylfuran-3-yl)methyl phosphate + L-alanine → [5-(aminomethyl)furan-3-yl]methyl phosphate + pyruvate  (system)
   Genes: WP_004894677.1 or WP_004895125.1
Subsystem: methanofuran biosynthesis

1. thioredoxin reductase, EC 1.8.1.9
   NADPH + Ox-Thioredoxin + H+ → NADP+ + Red-Thioredoxin  (system)
   Genes: WP_004893896.1
Subsystem: thioredoxin pathway

1. enolase;phosphoglycerate enolase;phosphopyruvate hydratase, EC 4.2.1.11
   2-phospho-D-glycerate ⇌ phosphoenolpyruvate + H2O  (system)
   Genes: WP_004893959.1 or WP_004895162.1
2. pyruvate kinase, EC 2.7.1.40
   ADP + phosphoenolpyruvate + H+ → ATP + pyruvate  (system)
   Genes: WP_004894478.1
Subsystem: Entner-Doudoroff pathway III (semi-phosphorylative)

1. enolase;phosphoglycerate enolase;phosphopyruvate hydratase, EC 4.2.1.11
   2-phospho-D-glycerate ⇌ phosphoenolpyruvate + H2O  (system)
   Genes: WP_004893959.1 or WP_004895162.1
2. phosphoenolpyruvate carboxylase, EC 4.1.1.31
   hydrogencarbonate + phosphoenolpyruvate → oxaloacetate + phosphate  (system)
   Genes: WP_004895013.1
Subsystem: ethylene biosynthesis V (engineered)

1. enolase;phosphoglycerate enolase;phosphopyruvate hydratase, EC 4.2.1.11
   2-phospho-D-glycerate ⇌ phosphoenolpyruvate + H2O  (system)
   Genes: WP_004893959.1 or WP_004895162.1
2. pyruvate kinase, EC 2.7.1.40
   ADP + phosphoenolpyruvate + H+ → ATP + pyruvate  (system)
   Genes: WP_004894478.1
Subsystem: photosynthetic 3-hydroxybutanoate biosynthesis (engineered)

1. 3-oxo-cis-Delta5-dodecenoyl-[acp] reductase, EC 1.1.1.100
   NADPH + H+ + O-[S-3-oxo-(5Z-dodecenoylpantetheine)-4'-phosphoryl]-L-serine residue → NADP+ + O-[S-(3R)-hydroxy-(5Z)-dodecenoylpantetheine-4'-phosphoryl]-L-serine residue  (system)
   Genes: WP_004893861.1
Subsystem: (5Z)-dodecenoate biosynthesis I

1. 3-oxo-cis-Delta5-dodecenoyl-[acp] reductase, EC 1.1.1.100
   NADPH + H+ + O-[S-3-oxo-(5Z-dodecenoylpantetheine)-4'-phosphoryl]-L-serine residue → NADP+ + O-[S-(3R)-hydroxy-(5Z)-dodecenoylpantetheine-4'-phosphoryl]-L-serine residue  (system)
   Genes: WP_004893861.1
Subsystem: (5Z)-dodecenoate biosynthesis II

1. CMP kinase;cytidine monophosphate kinase, EC 2.7.4.14, 2.7.4.25
   ATP + CMP ⇌ ADP + CDP  (system)
   Genes: WP_004894498.1
Subsystem: CMP phosphorylation

1. dihydrolipoamide dehydrogenase;dihydrolipoate dehydrogenase;dihydrolipoyltranssuccinylase N6-(dihydrolipoyl)lysine:NAD+ oxidoreductase;dihydrolipoyl dehydrogenase, EC 1.8.1.4
   NAD+ + Oxo-glutarate-dehydrogenase-DH-lipoyl ⇌ NADH + Oxo-glutarate-dehydrogenase-lipoyl + H+  (system)
   Genes: WP_004893403.1
   Evidence: PMID 13767908, 13471525, 16746974, 10966480
Subsystem: 2-oxoglutarate decarboxylation to succinyl-CoA

1. 5'-chloro-5'-deoxyadenosine synthase, EC 2.5.1.94
   chloride + S-Adenosyl-L-methionine ⇌ 5'-chloro-5'-deoxyadenosine + L-methionine  (system)
   Genes: WP_004893511.1
Subsystem: salinosporamide A biosynthesis

1. glutamatemdashtRNA ligase;glutamyl-tRNAGlu synthetase, EC 6.1.1.17
   ATP + L-glutamate + GLT-tRNAs → AMP + Charged-GLT-tRNAs + diphosphate  (system)
   Genes: WP_004895777.1
Subsystem: tetrapyrrole biosynthesis I (from glutamate)

1. seryl-tRNAsec synthetase;L-serine:tRNASec ligase (AMP-forming), EC 6.1.1.11
   ATP + L-serine + ALA-tRNAs → AMP + L-seryl-SEC-tRNAs + diphosphate  (system)
   Genes: serS
Subsystem: L-selenocysteine biosynthesis I (bacteria)

1. seryl-tRNAsec synthetase;L-serine:tRNASec ligase (AMP-forming), EC 6.1.1.11
   ATP + L-serine + ALA-tRNAs → AMP + L-seryl-SEC-tRNAs + diphosphate  (system)
   Genes: serS
Subsystem: L-selenocysteine biosynthesis II (archaea and eukaryotes)

1. [Cys-Gly]-S-conjugate dipeptidase;cysteinylglycine-(S) conjugate dipeptidase
   CPD-6262 + H2O → glycine + S-Substituted-L-Cysteines  (system)
   Genes: WP_004895396.1
Subsystem: glutathione-mediated detoxification I

1. [Cys-Gly]-S-conjugate dipeptidase;cysteinylglycine-(S) conjugate dipeptidase
   CPD-6262 + H2O → glycine + S-Substituted-L-Cysteines  (system)
   Genes: WP_004895396.1
Subsystem: glutathione-mediated detoxification II